AGORA2 Escherichia coli KTE224: Histidine metabolism
Organism: Escherichia coli KTE224
16 reactions and 18 genes.

1. ATP phosphoribosyltransferase (ATPPRT), EC 2.4.2.17
   ATP + 5-Phospho-alpha-D-ribose 1-diphosphate => Diphosphate + 1-(5-Phosphoribosyl)-ATP  (cytosol)
   Genes: 1181770.3.2240_1.peg

2. phosphoribosyl-ATP pyrophosphatase (PRATPP), EC 3.6.1.31
   H2O + 1-(5-Phosphoribosyl)-ATP => H+ + Diphosphate + 1-(5-Phosphoribosyl)-AMP  (cytosol)
   Genes: 1181770.3.2247_5_4.peg

3. phosphoribosyl-AMP cyclohydrolase (PRAMPC), EC 3.5.4.19
   H2O + 1-(5-Phosphoribosyl)-AMP => 1-(5-Phosphoribosyl)-5-[(5-phosphoribosylamino)methylideneamino]imidazole-4-carboxamide  (cytosol)
   Genes: 1181770.3.2247_5_4.peg

4. 1-(5-phosphoribosyl)-5-[(5-phosphoribosylamino)methylideneamino)imidazole-4-carboxamide isomerase (PRMICI), EC 5.3.1.16
   1-(5-Phosphoribosyl)-5-[(5-phosphoribosylamino)methylideneamino]imidazole-4-carboxamide <=> 5-[(5-phospho-1-deoxyribulos-1-ylamino)methylideneamino]-1-(5-phosphoribosyl)imidazole-4-carboxamide  (cytosol)
   Genes: 1181770.3.2245_6.peg

5. Imidazole-glycerol-3-phosphate synthase (IG3PS), EC 2.4.2.-
   L-glutamine + 5-[(5-phospho-1-deoxyribulos-1-ylamino)methylideneamino]-1-(5-phosphoribosyl)imidazole-4-carboxamide => 5-Amino-1-(5-Phospho-D-ribosyl)imidazole-4-carboxamide + D-erythro-1-(Imidazol-4-yl)glycerol 3-phosphate + L-glutamate + H+  (cytosol)
   Genes: 1181770.3.2244_7.peg

6. imidazoleglycerol-phosphate dehydratase (IGPDH), EC 4.2.1.19
   D-erythro-1-(Imidazol-4-yl)glycerol 3-phosphate => H2O + 3-(Imidazol-4-yl)-2-oxopropyl phosphate  (cytosol)
   Genes: 1181770.3.2243_11_8.peg

7. Histidinol-phosphate aminotransferase (EC 2.6.1.9) (HSTPTr)
   2-Oxoglutarate + L-Histidinol phosphate <=> L-glutamate + 3-(Imidazol-4-yl)-2-oxopropyl phosphate  (cytosol)
   Genes: 1181770.3.2242_9.peg

8. formimidoylglutamase (FGLU), EC 3.5.3.8
   N-Formimidoyl-L-glutamate + H2O + H+ => Formamide + L-glutamate  (cytosol)
   Genes: A17M_RS22115

9. histidinol-phosphatase (HISTP), EC 3.1.3.15
   H2O + L-Histidinol phosphate => L-Histidinol + phosphate  (cytosol)
   Genes: 1181770.3.2243_11_8.peg

10. histidinol dehydrogenase (HISTD), EC 1.1.1.23
   H2O + L-Histidinol + 2 NAD+ => 3 H+ + L-histidine + 2 NADH  (cytosol)
   Genes: 1181770.3.2241_15.peg

11. Histidine Decarboxylase (HISDC), EC 4.1.1.22, 4.1.1.28
   H+ + L-histidine => CO2 + Histamine  (cytosol)
   Genes: A17M_RS22375 or WP_001005579.1

12. L-histidinol:NAD+ oxidoreductase (HISTDOX)
   L-Histidinol + NAD+ <=> H+ + L-Histidinal + NADH  (cytosol)
   Genes: (WP_001350335.1 or A17M_RS09700) or (A17M_RS09700 or WP_001350335.1)

13. L-histidinal:NAD+ oxidoreductase (HISTLOX)
   H2O + L-Histidinal + NAD+ => 2 H+ + L-histidine + NADH  (cytosol)
   Genes: (WP_001350335.1 or A17M_RS09700) or (A17M_RS09700 or WP_001350335.1)

14. Imidazole Acetaldeyde Dehydrogenase (IMACTD), EC 1.2.1.3
   H2O + imidazole-4-acetaldehyde + NAD+ => 2 H+ + imidazol-4-ylacetate + NADH  (cytosol)
   Genes: WP_001075697.1 or WP_000115980.1 or WP_000153502.1 or WP_000183974.1

15. iad[c] amidohydrolase (INHINDH), EC 3.5.1.4
   H2O + Indole-3-acetamide => indole-3-acetate + Ammonium  (cytosol)
   Genes: A17M_RS18925

16. N-Formyl-L-aspartate amidohydrolase (NFASPAH)
   H2O + N-Formyl-L-aspartate <=> L-aspartate + Formate  (cytosol)
   Genes: A17M_RS11300